One subsystem of Path2Models BMID000000140891, a genome-scale metabolic model of Akkermansia muciniphila (strain ATCC BAA-835): 13 reactions and 13 genes.
The model assigns no subsystems; reactions are grouped by the KEGG pathway of their KEGG reaction, so a group may be only a fragment of its pathway. Arrows are two-way because the pipeline did not curate directions.

reaction | equation | compartment | EC | gene rule | PMID
(R)-Methylmalonyl-CoA CoA-carbonylmutase | succinyl-CoA(5-) <-> (R)-methylmalonyl-CoA(5-) | intracellular | 5.4.99.2 | Amuc_1983 or Amuc_1984 | -
Methylmalonyl-CoA epimerase | (R)-methylmalonyl-CoA(5-) <-> (S)-methylmalonyl-CoA(5-) | intracellular | 5.1.99.1 | Amuc_0200 | -
Propanoyl-CoA:carbon-dioxide ligase (ADP-forming) | H(+) + (S)-methylmalonyl-CoA(5-) + ADP + phosphate <-> ATP + bicarbonate + propionyl-CoA(4-) | intracellular | 6.4.1.3 | Amuc_0201 | -
L-Isoleucine:oxygen oxidoreductase (deaminating) | H2O + L-isoleucine zwitterion + dioxygen <-> NH4(+) + hydrogen peroxide + (S)-3-methyl-2-oxovalerate | intracellular | 1.4.3.2 | Amuc_0723 | -
L-Isoleucine:2-oxoglutarate aminotransferase | 2-oxoglutarate + L-isoleucine zwitterion <-> (S)-3-methyl-2-oxovalerate + L-glutamate | intracellular | 2.6.1.42, 2.6.1.67 | Amuc_0723 or MetaCyc_GHZ7_746_MONOMER | -
R07603 | 2 H(+) + (S)-3-methyl-2-oxovalerate + Thiamine diphosphate <-> CO(2) + 2-Methyl-1-hydroxybutyl-TPP | intracellular | 1.2.4.4 | Amuc_1689 | -
R07604 | H(+) + [Dihydrolipoyllysine-residue (2-methylpropanoyl)transferase] S-(2-methylbutanoyl)dihydrolipoyllysine + Thiamine diphosphate <-> 2-Methyl-1-hydroxybutyl-TPP + Enzyme N6-(lipoyl)lysine | intracellular | 1.2.4.4 | Amuc_1689 | -
enzyme N6-(dihydrolipoyl)lysine:NAD+ oxidoreductase | H(+) + NADH(2-) + Enzyme N6-(lipoyl)lysine <-> dihydrolipoylprotein + NAD(+) | intracellular | 1.8.1.4 | Amuc_1689 or Amuc_1692 or Amuc_1693 or Amuc_0885 or Amuc_0886 or Amuc_0887 | -
(S)-2-methylbutanoyl-CoA:enzyme N6-(dihydrolipoyl)lysine S-(2-methylbutanoyl)transferase | dihydrolipoylprotein + 2-methylbutanoyl-CoA <-> CoA + [Dihydrolipoyllysine-residue (2-methylpropanoyl)transferase] S-(2-methylbutanoyl)dihydrolipoyllysine | intracellular | 2.3.1.168 | Amuc_1689 | -
L-leucine:NAD+ oxidoreductase (deaminating) | H(+) + NADH(2-) + NH4(+) + 4-methyl-2-oxopentanoate <-> L-leucine zwitterion + H2O + NAD(+) | intracellular | 1.4.1.9 | Amuc_0723 | -
L-Leucine:2-oxoglutarate aminotransferase | 4-methyl-2-oxopentanoate + L-glutamate <-> L-leucine zwitterion + 2-oxoglutarate | intracellular | 2.6.1.42, 2.6.1.6, 2.6.1.67 | Amuc_0723 or MetaCyc_GHZ7_746_MONOMER | -
L-Valine:2-oxoglutarate aminotransferase | 3-methyl-2-oxobutanoate + L-glutamate <-> L-valine zwitterion + 2-oxoglutarate | intracellular | 2.6.1.42, 2.6.1.6 | Amuc_0723 or Amuc_1487 or MetaCyc_GHZ7_746_MONOMER | -
L-Valine:NAD+ oxidoreductase(deaminating) | H(+) + NADH(2-) + NH4(+) + 3-methyl-2-oxobutanoate <-> L-valine zwitterion + H2O + NAD(+) | intracellular | 1.4.1.23, 1.4.1.9 | Amuc_0723 or Amuc_1487 | -

Genes: Amuc_1689, Amuc_1692, Amuc_1693, Amuc_0885, Amuc_0886, Amuc_0887, Amuc_0723, Amuc_1487, MetaCyc_GHZ7_746_MONOMER, Amuc_1983, Amuc_1984, Amuc_0200, Amuc_0201

Subsystem: Valine, leucine and isoleucine degradation